Ascorbate and aldarate metabolism in Mitsuokella multacida (metagenomic species pangenome msp_0482)
Subsystem of Gut microbiome atlas model msp_0482, a genome-scale metabolic model of Mitsuokella multacida (metagenomic species pangenome msp_0482). It holds 4 reactions.
The model file names no subsystems; reactions are grouped by the subsystem or pathway that their identifiers have in BiGG, VMH, KEGG or MetaCyc, so a group may be only a fragment of its pathway.

1. D-Glucuronolactone:NAD+ oxidoreductase (rxn02122), EC 1.2.1.3
   2 H2O + NAD + Glucurone -> NADH + 3 H+ + D-Glucarate  (cytosol)

2. rxn07486, EC 2.7.1.69
   L-Ascorbate + H+ + Protein N-pros-phosphohistidine -> Protein histidine + L-Ascorbate 6-phosphate  (cytosol)

3. L-ascorbate 6-phosphate lactonase (rxn07492), EC 3.1.1.-
   H2O + L-Ascorbate 6-phosphate -> 3-keto-L-gulonate-6-phosphate  (cytosol)

4. rxn07489, EC 3.1.3.-
   H2O + L-Galactose 1-phosphate -> Phosphate + H+ + L-Galactose  (cytosol)